Tyrosine metabolism in an organism or community that the file does not name
Subsystem of Swainston2016 - Reconstruction of human metabolic network (Recon 2.2) (WalhoutLab/eFPA), a genome-scale metabolic model of an organism or community that the file does not name. It holds 117 reactions and 61 genes.

1. tyrosine 3-monooxygenase (TYR3MO2), EC 1.14.16.2
   dioxygen + 5,6,7,8-tetrahydrobiopterin + L-tyrosine => L-dopa + 4a-hydroxytetrahydrobiopterin  (cytoplasm)
   Genes: HGNC:11782
   Evidence: PMID 10727395
   Note: NOTES: SAB  unlumped form based on PMID 10727395

2. 3-Hydroxy-L-tyrosine carboxy-lyase (3HLYTCL), EC 4.1.1.28
   L-dopa + H+ => CO2 + dopaminium(1+)  (cytoplasm)
   Genes: HGNC:2719

3. 4-(2-Aminoethyl)-1,2-benzenediol:oxygen oxidoreductase(deaminating)(flavin-containing) (42A12BOOX), EC 1.4.3.6
   dopaminium(1+) + H2O + dioxygen => 3,4-dihydroxyphenylacetaldehyde + hydrogen peroxide + ammonium  (cytoplasm)
   Genes: HGNC:549 or HGNC:550 or HGNC:6833 or HGNC:6834 or HGNC:80

4. 3,4-Dihydroxyphenylacetaldehyde:NAD+ oxidoreductase (34DHPLACOX), EC 1.2.1.5
   3,4-dihydroxyphenylacetaldehyde + H2O + NAD(1-) => (3,4-dihydroxyphenyl)acetate + 2 H+ + NADH(2-)  (cytoplasm)
   Genes: HGNC:405 or HGNC:409 or HGNC:410 or HGNC:411

5. 3,4-Dihydroxyphenylacetate:amet O-methyltransferase (34DHPHAMT), EC 2.1.1.6
   (3,4-dihydroxyphenyl)acetate + S-adenosyl-L-methionine => S-adenosyl-L-homocysteine + H+ + homovanillic acid  (cytoplasm)
   Genes: HGNC:2228

6. 3,4-Dihydroxyphenylethyleneglycol:NAD+ oxidoreductase (34DHOXPEGOX), EC 1.1.1.1
   3,4-dihydroxymandelaldehyde + H+ + NADH(2-) <=> 3,4-dihydroxyphenylethyleneglycol + NAD(1-)  (cytoplasm)
   Genes: HGNC:16354 or (HGNC:249 and HGNC:250) or (HGNC:249 and HGNC:251) or (HGNC:250 and HGNC:251) or HGNC:252 or HGNC:253 or HGNC:255 or HGNC:256

7. 3,4-Dihydroxymandelaldehyde:NAD+ oxidoreductase (34DHXMANDACOX), EC 1.2.1.5
   3,4-dihydroxymandelaldehyde + H2O + NAD(1-) => 3,4-dihydroxymandelic acid + 2 H+ + NADH(2-)  (cytoplasm)
   Genes: HGNC:405 or HGNC:409 or HGNC:410

8. formaldehyde dehydrogenase (FALDH), EC 1.2.1.1
   formaldehyde + glutathionate(1-) + NAD(1-) <=> S-formylglutathionate(1-) + H+ + NADH(2-)  (cytoplasm)
   Genes: HGNC:253

9. S-Formylglutathione hydralase (SFGTH), EC 3.1.2.12
   S-formylglutathionate(1-) + H2O => formate + glutathionate(1-) + H+  (cytoplasm)
   Genes: HGNC:3465

10. RE1916 (RE1916C), EC 2.5.1.18
   L-dopaquinone + glutathionate(1-) <=> 5-S-glutathionyl-L-DOPA  (cytoplasm)

11. RE2296 (RE2296C), EC 2.5.1.18
   dopamine o-quinone + glutathionate(1-) <=> 5-S-glutathionyl-dopamine  (cytoplasm)

12. RE2522 (RE2522C), EC 2.5.1.18
   adrenochrome + glutathionate(1-) <=> 5-S-glutathionyl-adrenochrome hydroquinone  (cytoplasm)

13. RE2523 (RE2523C), EC 2.5.1.18
   noradrenochrome + glutathionate(1-) <=> 5-S-glutathionyl-noradrenochrome hydroquinone  (cytoplasm)

14. RE2524 (RE2524C), EC 2.5.1.18
   L-dopachromate + glutathionate(1-) <=> 5-S-glutathionyl-dopachrome hydroquinone  (cytoplasm)

15. RE2525 (RE2525C), EC 2.5.1.18
   5,6-dihydroxyindole + glutathionate(1-) <=> 5-S-glutathionyl-aminochrome reduced  (cytoplasm)

16. RE3198 (RE3198C)
   L-dopachromate + H+ + NADH(2-) <=> leucodopachrome + NAD(1-)  (cytoplasm)

17. L-dopachrome isomerase 1 (DOPACHRMISO), EC 1.14.18.1
   2 leucodopachrome + dioxygen => 2 L-dopachromate + 2 H2O  (cytoplasm)
   Genes: HGNC:12442

18. Dopachrome tautomerase (DCT), EC 5.3.3.12
   L-dopachromate => 5,6-dihydroxyindole-2-carboxylate  (cytoplasm)
   Genes: HGNC:2709
   Note: NOTES: ISOMERASE SAB added EC and adjusted compounds for balance

19. Tyrosinase (TYRASE)
   5,6-dihydroxyindole-2-carboxylate => Melanin  (cytoplasm)
   Genes: HGNC:12450 or HGNC:12442
   Note: NOTES: SAB This reaction is probably supposed to be a polymerization, but the details are not known.

20. RE3201 (RE3201C), EC 1.14.18.1
   5,6-dihydroxyindole-2-carboxylate + dioxygen => 5,6-indolequinone-2-carboxylate + hydrogen peroxide  (cytoplasm)

21. RE1653 (RE1653C), EC 1.6.5.5
   2 L-dopachromate + NADPH(4-) <=> 2 dopachrome o-semiquinone + H+ + NADP(3-)  (cytoplasm)

22. 3,4-Dihydroxyphenylacetaldehyde:NADP+ oxidoreductase (34DHPLACOX_NADP_), EC 1.2.1.5
   3,4-dihydroxyphenylacetaldehyde + H2O + NADP(3-) => (3,4-dihydroxyphenyl)acetate + 2 H+ + NADPH(4-)  (cytoplasm)
   Genes: HGNC:405 or HGNC:410 or HGNC:411

23. Hydrogen peroxide synthesis (NADPH dependent) (H2O2syn), EC 1.6.3.1
   H+ + NADPH(4-) + dioxygen => hydrogen peroxide + NADP(3-)  (cytoplasm)
   Genes: HGNC:13273 or HGNC:3062
   Note: NOTES: SAB lumped reaction--first O2 goes to superoxide radical, then dismutes to H2O2

24. 3,4-Dihydroxymandelaldehyde:NADP+ oxidoreductase (34DHXMANDACOX_NADP_), EC 1.2.1.5
   3,4-dihydroxymandelaldehyde + H2O + NADP(3-) => 3,4-dihydroxymandelic acid + 2 H+ + NADPH(4-)  (cytoplasm)
   Genes: HGNC:410 or HGNC:411

25. RE1651 (RE1651C), EC 1.6.5.5
   2 5,6-dihydroxyindole + H+ + NADPH(4-) <=> 2 aminochrome o-semiquinone + NADP(3-)  (cytoplasm)

26. 3-Methoxy-4-hydroxyphenylglycolaldehyde:NADP+ oxidoreductase (3MOX4HOXPGALDOX_NADP_), EC 1.2.1.5
   3-Methoxy-4-hydroxyphenylglycolaldehyde + H2O + NADP(3-) => vanillylmandelate + 2 H+ + NADPH(4-)  (cytoplasm)
   Genes: HGNC:405 or HGNC:409 or HGNC:410 or HGNC:411

27. RE2520 (RE2520C), EC 1.6.5.5
   2 adrenochrome + NADPH(4-) <=> 2 adrenochrome o-semiquinone + H+ + NADP(3-)  (cytoplasm)

28. 4-Hydroxyphenylacetaldehyde:NADP+ oxidoreductase (4HOXPACDOX_NADP_), EC 1.2.1.5
   (4-hydroxyphenyl)acetaldehyde + H2O + NADP(3-) => 4-hydroxyphenylacetate + 2 H+ + NADPH(4-)  (cytoplasm)
   Genes: HGNC:405 or HGNC:409 or HGNC:410 or HGNC:411

29. RE2521 (RE2521C), EC 1.6.5.5
   2 noradrenochrome + NADPH(4-) <=> 2 noradrenochrome o-semiquinone + H+ + NADP(3-)  (cytoplasm)

30. 3-Methoxy-4-hydroxyphenylacetaldehyde:NAD+ oxidoreductase (3M4HDXPAC), EC 1.2.1.5
   (4-hydroxy-3-methoxyphenyl)acetaldehyde + H2O + NAD(1-) => 2 H+ + homovanillic acid + NADH(2-)  (cytoplasm)
   Genes: HGNC:405 or HGNC:409 or HGNC:410 or HGNC:411

31. 3-Methoxy-4-hydroxyphenylglycolaldehyde:NAD+ oxidoreductase (3MOX4HOXPGALDOX), EC 1.2.1.5
   3-Methoxy-4-hydroxyphenylglycolaldehyde + H2O + NAD(1-) => vanillylmandelate + 2 H+ + NADH(2-)  (cytoplasm)
   Genes: HGNC:405 or HGNC:409 or HGNC:410 or HGNC:411

32. RE1927 (RE1927C)
   3,4-dihydroxyphenylacetaldehyde + dopaminium(1+) <=> norlaudanosoline + H2O  (cytoplasm)

33. dopamine beta-monooxygenase (DOPABMO), EC 1.14.17.1
   L-ascorbate + dopaminium(1+) + dioxygen => dehydroascorbide(1-) + H2O + noradrenaline  (cytoplasm)
   Genes: HGNC:21063 or HGNC:2689

34. 4-[(1R)-2-Amino-1-hydroxyethyl]-1,2-benzenediol:oxygen oxidoreductase(deaminating)(flavin-containing) (41R2A1H12BOOX), EC 1.4.3.4
   H2O + noradrenaline + dioxygen => 3,4-dihydroxymandelaldehyde + hydrogen peroxide + ammonium  (cytoplasm)
   Genes: HGNC:6833 or HGNC:6834

35. noradrenaline N-methyltransferase (NORANMT), EC 2.1.1.28
   S-adenosyl-L-methionine + noradrenaline => adrenaline + S-adenosyl-L-homocysteine + H+  (cytoplasm)
   Genes: HGNC:9160

36. 4-[(1R)-1-Hydroxy-2-(methylamino)ethyl]-1,2-benzenediol:oxygen oxidoreductase(deaminating)(flavin-containing) (41R1H2MAE12BOOX), EC 1.4.3.4
   adrenaline + H2O + dioxygen => 3,4-dihydroxymandelaldehyde + hydrogen peroxide + methylammonium  (cytoplasm)
   Genes: HGNC:6833 or HGNC:6834

37. Methylamine oxidase (MAOX), EC 1.4.3.6
   H2O + methylammonium + dioxygen => formaldehyde + hydrogen peroxide + ammonium  (cytoplasm)
   Genes: HGNC:549 or HGNC:550 or HGNC:80

38. RE2130 (RE2130C)
   dopaminium(1+) + formaldehyde <=> 6,7-dihydroxy-1,2,3,4-tetrahydroisoquinoline + H2O  (cytoplasm)

39. RE2131 (RE2131C)
   adrenaline + formaldehyde <=> N-methyl-4,6,7-trihydroxy-1,2,3,4-tetrahydroisoquinoline + H2O + H+  (cytoplasm)

40. RE2132 (RE2132C)
   formaldehyde + noradrenaline <=> 4,6,7-trihydroxy-1,2,3,4-tetrahydroisoquinoline + H2O  (cytoplasm)

41. S-Adenosyl-L-methionine:catechol O-methyltransferase (SALMCOM2), EC 2.1.1.6
   adrenaline + S-adenosyl-L-methionine => S-adenosyl-L-homocysteine + H+ + L-Metanephrine  (cytoplasm)
   Genes: HGNC:26309
   Note: NOTES: copied SAB's original NJ

42. RN0013 (RN0013C), EC 2.1.1.13
   adrenaline + dioxygen => adrenochrome + 2 H2O + H+  (cytoplasm)

43. Norepinephrine Sulfotransferase (NRPPHRSULT), EC 2.8.2.1
   noradrenaline + 3'-phosphonato-5'-adenylyl sulfate(4-) => H+ + Sulfate derivative of norepinephrine + adenosine 3',5'-bismonophosphate(4-)  (cytoplasm)
   Genes: HGNC:11455
   Note: NOTES: RS/TV (6/14/05)

44. S-Adenosyl-L-methionine:catechol O-methyltransferase (SALMCOM), EC 2.1.1.6
   S-adenosyl-L-methionine + noradrenaline => S-adenosyl-L-homocysteine + H+ + L-Normetanephrine  (cytoplasm)
   Genes: HGNC:2228 or HGNC:26309

45. monoamine oxidase (L-Normetanephrine) (MAOLNOR), EC 1.4.3.4
   H2O + L-Normetanephrine + dioxygen => 3-Methoxy-4-hydroxyphenylglycolaldehyde + hydrogen peroxide + ammonium  (cytoplasm)
   Genes: HGNC:6833 or HGNC:6834

46. Dopamine:amet O-methyltransferase (DOPAMT), EC 2.1.1.6
   S-adenosyl-L-methionine + dopaminium(1+) => 3-Methoxytyramine + S-adenosyl-L-homocysteine + H+  (cytoplasm)
   Genes: HGNC:2228

47. 3-Methoxytyramine:oxygen oxidoreductase (deaminating) (3MOXTYROX), EC 1.4.3.4
   3-Methoxytyramine + H2O + dioxygen => (4-hydroxy-3-methoxyphenyl)acetaldehyde + hydrogen peroxide + ammonium  (cytoplasm)
   Genes: HGNC:6833 or HGNC:6834

48. RE1925 (RE1925C)
   3-Methoxytyramine + acetaldehyde <=> N-methylsalsolinol + H2O  (cytoplasm)

49. Dopamine Sulfotransferase (DOPASULT), EC 2.8.2.1
   dopaminium(1+) + 3'-phosphonato-5'-adenylyl sulfate(4-) => dopamine 3-O-sulfate + H+ + adenosine 3',5'-bismonophosphate(4-)  (cytoplasm)
   Genes: HGNC:11453 or HGNC:11454 or HGNC:11455
   Note: NOTES: RS/TV (6/14/2005)

50. RE1918 (RE1918C)
   acetaldehyde + dopaminium(1+) <=> (-)-Salsolinol + H2O  (cytoplasm)

51. RE1922 (RE1922C), EC 2.1.1.6
   (-)-Salsolinol + S-adenosyl-L-methionine => (-)-Salsoline + S-adenosyl-L-homocysteine + H+  (cytoplasm)

52. RE1923 (RE1923C), EC 2.1.1.6
   (-)-Salsolinol + S-adenosyl-L-methionine => N-methylsalsolinol + S-adenosyl-L-homocysteine + H+  (cytoplasm)

53. RE2384 (RE2384C)
   (-)-Salsolinol + S-adenosyl-L-methionine => (R)-1,2-dimethyl-5,6-dihydroxy-tetrahydroisoquinoline + S-adenosyl-L-homocysteine + H+  (cytoplasm)

54. RE1919 (RE1919C)
   dopaminium(1+) + pyruvate <=> salsolinol 1-carboxylate + H2O  (cytoplasm)

55. RE1920 (RE1920C), EC 2.1.1.6
   salsolinol 1-carboxylate + S-adenosyl-L-methionine => salsoline-1-carboxylate + S-adenosyl-L-homocysteine + H+  (cytoplasm)

56. Tyrosine:dopa oxidase (dopaquinone producing 2) (TYRDOPO3), EC 1.14.18.1
   2 L-dopa + dioxygen => 2 L-dopaquinone + 2 H2O  (cytoplasm)
   Genes: HGNC:12442

57. Dopaquinone isomerase 1 (DOPAQNISO1)
   L-dopaquinone => leucodopachrome + H+  (cytoplasm)

58. RE1915 (RE1915C)
   L-cysteine + L-dopaquinone <=> 5-S-cysteinyldopa  (cytoplasm)

59. RE1917 (RE1917C)
   5-S-cysteinyldopa + L-dopaquinone <=> L-dopa + 5-(S-L-cysteinyl)-dopaquinone  (cytoplasm)

60. RE2122 (RE2122C), EC 2.1.1.6
   L-dopa + S-adenosyl-L-methionine => 3-O-methyldopa + S-adenosyl-L-homocysteine + H+  (cytoplasm)

61. L-Tyrosine carboxy-lyase (TYRCBOX), EC 4.1.1.28
   H+ + L-tyrosine => CO2 + tyraminium  (cytoplasm)
   Genes: HGNC:2719
   Note: NOTES: SAB  KEGG also says EC 4.1.1.28

62. Tyramine Sulfotransferase (TYMSULT), EC 2.8.2.1
   3'-phosphonato-5'-adenylyl sulfate(4-) + tyraminium => H+ + adenosine 3',5'-bismonophosphate(4-) + Tyramine O-sulfate  (cytoplasm)
   Genes: HGNC:11453 or HGNC:11455
   Note: NOTES: TV/RS (6/14/05)

63. Tyramine:oxygen oxidoreductase(deaminating)(flavin-containing) (cytosol) (TYROXDAc), EC 1.4.3.6
   H2O + dioxygen + tyraminium => (4-hydroxyphenyl)acetaldehyde + hydrogen peroxide + ammonium  (cytoplasm)
   Genes: HGNC:6833 or HGNC:6834
   Note: NOTES: SAB also 1.4.3.4

64. RE2124 (RE2124C), EC 2.1.1.6
   S-adenosyl-L-methionine + tyraminium => N-methyltyraminium + S-adenosyl-L-homocysteine + H+  (cytoplasm)

65. Tyrosine:dopa oxidase (TYRDOPO), EC 1.14.18.1
   dioxygen + 2 L-tyrosine => 2 L-dopa  (cytoplasm)
   Genes: HGNC:12442

66. tyrosine transaminase (TYRTA), EC 2.6.1.5
   2-oxoglutarate(2-) + L-tyrosine <=> 3-(4-hydroxyphenyl)pyruvate + L-glutamate(1-)  (cytoplasm)
   Genes: HGNC:11573 or HGNC:4432

67. 4-Hydroxyphenylpyruvate:oxygen oxidoreductase (34HPPOR), EC 1.13.11.27
   3-(4-hydroxyphenyl)pyruvate + dioxygen => CO2 + homogentisate  (cytoplasm)
   Genes: HGNC:5147

68. Homogentisate:oxygen 1,2-oxidoreductase (decyclizing) (HGNTOR), EC 1.13.11.5
   homogentisate + dioxygen => 4-maleylacetoacetate + H+  (cytoplasm)
   Genes: HGNC:4892

69. maleylacetoacetate isomerase (MACACI), EC 5.2.1.2
   4-maleylacetoacetate => 4-fumarylacetoacetate(2-)  (cytoplasm)
   Genes: HGNC:4643 or HGNC:4643 or HGNC:4643

70. fumarylacetoacetase (FUMAC), EC 3.7.1.2
   4-fumarylacetoacetate(2-) + H2O => acetoacetate + fumarate(2-) + H+  (cytoplasm)
   Genes: HGNC:3579

71. tyrosine transaminase, mitochondrial (TYRTAm), EC 2.6.1.5
   2-oxoglutarate(2-) + L-tyrosine <=> 3-(4-hydroxyphenyl)pyruvate + L-glutamate(1-)  (mitochondrion)
   Genes: HGNC:11573 or HGNC:4433

72. RE0908 (RE0908G), EC 3.1.6.2
   3,3-diiodo-L-thyronine 4-O-sulfate + H2O <=> 3,3'-diiodo-L-thyronine + H+ + sulfate  (Golgi apparatus)
   Genes: HGNC:11425

73. RE0916 (RE0916G), EC 3.1.6.2
   3,5-diiodo-L-thyronine 4-O-sulfate + H2O <=> 3,5-diiodo-L-thyronine + H+ + sulfate  (Golgi apparatus)
   Genes: HGNC:11425

74. RE0918 (RE0918G), EC 3.1.6.2
   3-monoiodo-L-thyronine 4-O-sulfate + H2O <=> 3-monoiodo-L-thyronine + H+ + sulfate  (Golgi apparatus)
   Genes: HGNC:11425

75. RE0908 (RE0908R), EC 3.1.6.2
   3,3-diiodo-L-thyronine 4-O-sulfate + H2O <=> 3,3'-diiodo-L-thyronine + H+ + sulfate  (endoplasmic reticulum)
   Genes: HGNC:11425

76. RE0923 (RE0923R), EC 2.4.1.17
   3,3'-diiodo-L-thyronine + UDP-alpha-D-glucuronate(3-) => 3,3-diiodo-L-thyronine-beta-D-glucuronoside + H+ + UDP(3-)  (endoplasmic reticulum)
   Genes: HGNC:12530 or HGNC:12531 or HGNC:12535 or HGNC:12536 or HGNC:12537 or HGNC:12538 or HGNC:12539 or HGNC:12541 or HGNC:12544 or HGNC:12545 or HGNC:12546 or HGNC:12547 or HGNC:12553 or HGNC:12554 or HGNC:13479

77. RE0916 (RE0916R), EC 3.1.6.2
   3,5-diiodo-L-thyronine 4-O-sulfate + H2O <=> 3,5-diiodo-L-thyronine + H+ + sulfate  (endoplasmic reticulum)
   Genes: HGNC:11425

78. RE0919 (RE0919R), EC 2.4.1.17
   3,5-diiodo-L-thyronine + UDP-alpha-D-glucuronate(3-) => 3,5-diiodo-L-thyronine-beta-D-glucuronoside + H+ + UDP(3-)  (endoplasmic reticulum)
   Genes: HGNC:12530 or HGNC:12531 or HGNC:12535 or HGNC:12536 or HGNC:12537 or HGNC:12538 or HGNC:12539 or HGNC:12541 or HGNC:12544 or HGNC:12545 or HGNC:12546 or HGNC:12547 or HGNC:12553 or HGNC:12554 or HGNC:13479

79. RE0918 (RE0918R), EC 3.1.6.2
   3-monoiodo-L-thyronine 4-O-sulfate + H2O <=> 3-monoiodo-L-thyronine + H+ + sulfate  (endoplasmic reticulum)
   Genes: HGNC:11425

80. RE0916 (RE0916C), EC 3.1.6.2
   3,5-diiodo-L-thyronine 4-O-sulfate + H2O <=> 3,5-diiodo-L-thyronine + H+ + sulfate  (cytoplasm)

81. RE0919 (RE0919C), EC 2.4.1.17
   3,5-diiodo-L-thyronine + UDP-alpha-D-glucuronate(3-) => 3,5-diiodo-L-thyronine-beta-D-glucuronoside + H+ + UDP(3-)  (cytoplasm)
   Genes: HGNC:12530

82. RE0908 (RE0908C), EC 3.1.6.2
   3,3-diiodo-L-thyronine 4-O-sulfate + H2O <=> 3,3'-diiodo-L-thyronine + H+ + sulfate  (cytoplasm)

83. RE0912 (RE0912C)
   3,3'-diiodo-L-thyronine + 3'-phosphonato-5'-adenylyl sulfate(4-) => 3,3-diiodo-L-thyronine 4-O-sulfate + H+ + adenosine 3',5'-bismonophosphate(4-)  (cytoplasm)
   Genes: HGNC:11455 or HGNC:14903

84. RE0923 (RE0923C), EC 2.4.1.17
   3,3'-diiodo-L-thyronine + UDP-alpha-D-glucuronate(3-) => 3,3-diiodo-L-thyronine-beta-D-glucuronoside + H+ + UDP(3-)  (cytoplasm)
   Genes: HGNC:12530

85. RE0918 (RE0918C), EC 3.1.6.2
   3-monoiodo-L-thyronine 4-O-sulfate + H2O <=> 3-monoiodo-L-thyronine + H+ + sulfate  (cytoplasm)

86. RE0920 (RE0920R), EC 2.4.1.17
   L-thyroxine + UDP-alpha-D-glucuronate(3-) => 3,5,3,5-tetraiodo-L-thyronine-beta-D-glucuronoside + H+ + UDP(3-)  (endoplasmic reticulum)
   Genes: HGNC:12530 or HGNC:12531 or HGNC:12535 or HGNC:12536 or HGNC:12537 or HGNC:12538 or HGNC:12539 or HGNC:12541 or HGNC:12544 or HGNC:12545 or HGNC:12546 or HGNC:12547 or HGNC:12553 or HGNC:12554 or HGNC:13479

87. RE0921 (RE0921C), EC 2.4.1.17
   3,3,5 - triiodothyronine + UDP-alpha-D-glucuronate(3-) => 3,3,5-triiodo-L-thyronine-beta-D-glucuronoside + H+ + UDP(3-)  (cytoplasm)
   Genes: HGNC:12530

88. RE0921 (RE0921R), EC 2.4.1.17
   3,3,5 - triiodothyronine + UDP-alpha-D-glucuronate(3-) => 3,3,5-triiodo-L-thyronine-beta-D-glucuronoside + H+ + UDP(3-)  (endoplasmic reticulum)
   Genes: HGNC:12530 or HGNC:12531 or HGNC:12535 or HGNC:12536 or HGNC:12537 or HGNC:12538 or HGNC:12539 or HGNC:12541 or HGNC:12544 or HGNC:12545 or HGNC:12546 or HGNC:12547 or HGNC:12553 or HGNC:12554 or HGNC:13479

89. RE0922 (RE0922R), EC 2.4.1.17
   3,3',5-triiodo-L-thyronine + UDP-alpha-D-glucuronate(3-) => 3,5,3-triiodo-L-thyronine-beta-D-glucuronoside + H+ + UDP(3-)  (endoplasmic reticulum)
   Genes: HGNC:12530 or HGNC:12531 or HGNC:12535 or HGNC:12536 or HGNC:12537 or HGNC:12538 or HGNC:12539 or HGNC:12541 or HGNC:12544 or HGNC:12545 or HGNC:12546 or HGNC:12547 or HGNC:12553 or HGNC:12554 or HGNC:13479

90. RE0924 (RE0924C), EC 2.4.1.17
   3,5,3,5-tetraiodothyroacetate + UDP-alpha-D-glucuronate(3-) => 3,5,3,5-tetraiodothyroacetate-beta-D-glucuronoside + H+ + UDP(3-)  (cytoplasm)
   Genes: HGNC:12530

91. RE0924 (RE0924R), EC 2.4.1.17
   3,5,3,5-tetraiodothyroacetate + UDP-alpha-D-glucuronate(3-) => 3,5,3,5-tetraiodothyroacetate-beta-D-glucuronoside + H+ + UDP(3-)  (endoplasmic reticulum)
   Genes: HGNC:12530 or HGNC:12531 or HGNC:12535 or HGNC:12536 or HGNC:12537 or HGNC:12538 or HGNC:12539 or HGNC:12541 or HGNC:12544 or HGNC:12545 or HGNC:12546 or HGNC:12547 or HGNC:12553 or HGNC:12554 or HGNC:13479

92. RE0925 (RE0925C), EC 2.4.1.17
   3,3,5-triiodothyroacetate + UDP-alpha-D-glucuronate(3-) => 3,3,5-triiodothyroacetate-beta-D-glucuronoside + H+ + UDP(3-)  (cytoplasm)
   Genes: HGNC:12530

93. RE0925 (RE0925R), EC 2.4.1.17
   3,3,5-triiodothyroacetate + UDP-alpha-D-glucuronate(3-) => 3,3,5-triiodothyroacetate-beta-D-glucuronoside + H+ + UDP(3-)  (endoplasmic reticulum)
   Genes: HGNC:12530 or HGNC:12531 or HGNC:12535 or HGNC:12536 or HGNC:12537 or HGNC:12538 or HGNC:12539 or HGNC:12541 or HGNC:12544 or HGNC:12545 or HGNC:12546 or HGNC:12547 or HGNC:12553 or HGNC:12554 or HGNC:13479

94. RE0927 (RE0927C), EC 2.4.1.17
   3,5,3-triiodothyroacetate + UDP-alpha-D-glucuronate(3-) => 3,5,3-triiodothyroacetate-beta-D-glucuronoside + H+ + UDP(3-)  (cytoplasm)
   Genes: HGNC:12530

95. RE0927 (RE0927R), EC 2.4.1.17
   3,5,3-triiodothyroacetate + UDP-alpha-D-glucuronate(3-) => 3,5,3-triiodothyroacetate-beta-D-glucuronoside + H+ + UDP(3-)  (endoplasmic reticulum)
   Genes: HGNC:12530 or HGNC:12531 or HGNC:12535 or HGNC:12536 or HGNC:12537 or HGNC:12538 or HGNC:12539 or HGNC:12541 or HGNC:12544 or HGNC:12545 or HGNC:12546 or HGNC:12547 or HGNC:12553 or HGNC:12554 or HGNC:13479

96. RE0928 (RE0928C), EC 2.4.1.17
   3,5-diiodothyroacetate + UDP-alpha-D-glucuronate(3-) => 3,5-diiodothyroacetate-beta-D-glucuronoside + H+ + UDP(3-)  (cytoplasm)
   Genes: HGNC:12530

97. RE0928 (RE0928R), EC 2.4.1.17
   3,5-diiodothyroacetate + UDP-alpha-D-glucuronate(3-) => 3,5-diiodothyroacetate-beta-D-glucuronoside + H+ + UDP(3-)  (endoplasmic reticulum)
   Genes: HGNC:12530 or HGNC:12531 or HGNC:12535 or HGNC:12536 or HGNC:12537 or HGNC:12538 or HGNC:12539 or HGNC:12541 or HGNC:12544 or HGNC:12545 or HGNC:12546 or HGNC:12547 or HGNC:12553 or HGNC:12554 or HGNC:13479

98. RE1916 (RE1916X), EC 2.5.1.18
   L-dopaquinone + glutathionate(1-) <=> 5-S-glutathionyl-L-DOPA  (peroxisome)
   Genes: HGNC:16906

99. RE2296 (RE2296X), EC 2.5.1.18
   dopamine o-quinone + glutathionate(1-) <=> 5-S-glutathionyl-dopamine  (peroxisome)
   Genes: HGNC:16906

100. RE2522 (RE2522X), EC 2.5.1.18
   adrenochrome + glutathionate(1-) <=> 5-S-glutathionyl-adrenochrome hydroquinone  (peroxisome)
   Genes: HGNC:16906

101. RE2523 (RE2523X), EC 2.5.1.18
   noradrenochrome + glutathionate(1-) <=> 5-S-glutathionyl-noradrenochrome hydroquinone  (peroxisome)
   Genes: HGNC:16906

102. RE2524 (RE2524X), EC 2.5.1.18
   L-dopachromate + glutathionate(1-) <=> 5-S-glutathionyl-dopachrome hydroquinone  (peroxisome)
   Genes: HGNC:16906

103. RE2525 (RE2525X), EC 2.5.1.18
   5,6-dihydroxyindole + glutathionate(1-) <=> 5-S-glutathionyl-aminochrome reduced  (peroxisome)
   Genes: HGNC:16906

104. RE3095 (RE3095C), EC 1.11.1.7
   dopamine o-quinone + 2 H2O => dopaminium(1+) + hydrogen peroxide  (cytoplasm)
   Genes: HGNC:12015 or HGNC:16753

105. RE3095 (RE3095L), EC 1.11.1.7
   dopamine o-quinone + 2 H2O => dopaminium(1+) + hydrogen peroxide  (lysosome)
   Genes: HGNC:16753 or HGNC:7218

106. RE3095 (RE3095X), EC 1.11.1.7
   dopamine o-quinone + 2 H2O => dopaminium(1+) + hydrogen peroxide  (peroxisome)

107. RE3233 (RE3233C), EC 1.14.18.1
   hordenine + dioxygen => N,N-dimethyldopaminequinone + H2O  (cytoplasm)

108. RE3233 (RE3233G), EC 1.14.18.1
   hordenine + dioxygen => N,N-dimethyldopaminequinone + H2O  (Golgi apparatus)
   Genes: HGNC:12442

109. RE3233 (RE3233L), EC 1.14.18.1
   hordenine + dioxygen => N,N-dimethyldopaminequinone + H2O  (lysosome)
   Genes: HGNC:12442

110. Iodide:hydrogen-peroxide oxidoreductase 2 (IDHPOXOX2b), EC 1.11.1.8
   3-iodo-L-tyrosine + diiodine => 3,5-diiodo-L-tyrosine + H+ + iodide  (cytoplasm)
   Genes: HGNC:12015
   Note: NOTES: SAB H + I instead of HI

111. Iodide:hydrogen-peroxide oxidoreductase 3 (IDHPOXOX3), EC 1.11.1.8
   3,5-diiodo-L-tyrosine + 3-iodo-L-tyrosine + hydrogen peroxide => 2-aminoacrylic acid + 2 H2O + 3,3',5-triiodo-L-thyronine  (cytoplasm)
   Genes: HGNC:12015

112. Triiodothyronine Sulfotransferase (TRIODTHYSULT), EC 2.8.2.1
   3'-phosphonato-5'-adenylyl sulfate(4-) + 3,3',5-triiodo-L-thyronine => H+ + adenosine 3',5'-bismonophosphate(4-) + 3,3',5-triiodo-L-thyronine sulfate  (cytoplasm)
   Genes: HGNC:11453 or HGNC:11455
   Note: NOTES: RS/TV (6/14/05)

113. RE0922 (RE0922C), EC 2.4.1.17
   3,3',5-triiodo-L-thyronine + UDP-alpha-D-glucuronate(3-) => 3,5,3-triiodo-L-thyronine-beta-D-glucuronoside + H+ + UDP(3-)  (cytoplasm)
   Genes: HGNC:12530

114. Iodide:hydrogen-peroxide oxidoreductase 4 (IDHPOXOX4), EC 1.11.1.8
   2 3,5-diiodo-L-tyrosine + hydrogen peroxide => 2-aminoacrylic acid + 2 H2O + L-thyroxine  (cytoplasm)
   Genes: HGNC:12015

115. RE0920 (RE0920C), EC 2.4.1.17
   L-thyroxine + UDP-alpha-D-glucuronate(3-) => 3,5,3,5-tetraiodo-L-thyronine-beta-D-glucuronoside + H+ + UDP(3-)  (cytoplasm)
   Genes: HGNC:12530

116. thyroid peroxidase (THYPX), EC 1.11.1.7
   hydrogen peroxide + 2 H+ + 2 iodide => 2 H2O + diiodine  (cytoplasm)
   Genes: HGNC:12015

117. Iodide:hydrogen-peroxide oxidoreductase (IDHPOXOXb), EC 1.11.1.8
   diiodine + L-tyrosine => 3-iodo-L-tyrosine + H+ + iodide  (cytoplasm)
   Genes: HGNC:12015
   Note: NOTES: SAB different because now HI = H + I due to pKa of -10